One subsystem of Lactobacillus paracasei strain DPC2071 (Tjmoutinho/Lactobacillus), a genome-scale metabolic model of Lacticaseibacillus paracasei: 7 reactions and 6 genes.
The model file names no subsystems; reactions are grouped by the subsystem or pathway that their identifiers have in BiGG, VMH, KEGG or MetaCyc, so a group may be only a fragment of its pathway.

1. L-Tyrosine:2-oxoglutarate aminotransferase, EC 2.6.1.1, 2.6.1.5, 2.6.1.57
   2-Oxoglutarate + L-Tyrosine <-> L-Glutamate + p-hydroxyphenylpyruvate  (cytosol)
   Genes: (1597__SBML_DOTrSBML_DOT__peg_._1549 or 1597__SBML_DOTrSBML_DOT__peg_._218) or (1597__SBML_DOTrSBML_DOT__peg_._2244 or 1597__SBML_DOTrSBML_DOT__peg_._582) or (1597__SBML_DOTrSBML_DOT__peg_._1486 or 1597__SBML_DOTrSBML_DOT__peg_._1496)

2. all-trans-octaprenyl-diphosphate:4-hydroxybenzoate 3-octaprenyltransferase, EC 2.5.1.-, 2.5.1.39
   4-Hydroxybenzoate + Farnesylfarnesylgeraniol -> PPi + H+ + 3-Octaprenyl-4-hydroxybenzoate  (cytosol)

3. 3-octaprenyl-4-hydroxybenzoate carboxy-lyase, EC 4.1.1.-
   H+ + 3-Octaprenyl-4-hydroxybenzoate -> CO2 + 2-Octaprenylphenol  (cytosol)

4. S-adenosyl-L-methionine:3-(all-trans-octaprenyl)benzene-1,2-diol 2-O-methyltransferase, EC 2.1.1.222
   S-Adenosyl-L-methionine + 2-Octaprenyl-6-hydroxyphenol -> S-Adenosyl-homocysteine + H+ + 2-Octaprenyl-6-methoxyphenol  (cytosol)

5. rxn03397_c, EC 2.1.1.201
   S-Adenosyl-L-methionine + 2-Octaprenyl-6-methoxy-1,4-benzoquinone -> S-Adenosyl-homocysteine + H+ + 2-Octaprenyl-3-methyl-6-methoxy-1,4-benzoquinone  (cytosol)

6. 2-Octaprenyl-3-methyl-6-methoxy-1,4-benzoquinone ,NADPH2:oxygen oxidoreductase, EC 1.14.13.-
   NADPH + O2 + H+ + 2-Octaprenyl-3-methyl-6-methoxy-1,4-benzoquinone -> H2O + NADP + 2-Octaprenyl-3-methyl-5-hydroxy-6-methoxy-1,4-benzoquinone  (cytosol)

7. 3-demethylubiquinone-9 3-o-methyltransferase, EC 2.1.1.64
   S-Adenosyl-L-methionine + 2-Octaprenyl-3-methyl-5-hydroxy-6-methoxy-1,4-benzoquinone -> S-Adenosyl-homocysteine + H+ + Ubiquinone-8  (cytosol)

Genes: 1597__SBML_DOTrSBML_DOT__peg_._1549, 1597__SBML_DOTrSBML_DOT__peg_._218, 1597__SBML_DOTrSBML_DOT__peg_._2244, 1597__SBML_DOTrSBML_DOT__peg_._582, 1597__SBML_DOTrSBML_DOT__peg_._1486, 1597__SBML_DOTrSBML_DOT__peg_._1496

Subsystem: Ubiquinone and other terpenoid-quinone biosynthesis